A KEGG organism pathway
Organism: Candidatus Liberibacter asiaticus Ishi-1 (Prokaryotes > Bacteria > Alphaproteobacteria > Liberibacter)
Derived from the reference map by orthology, which does not show that the pathway is active here.
Only part of this genome's gene assignments is listed here.

## Genes
- mnmA (CGUJ_00160): tRNA-specific 2-thiouridylase MnmA [K00566; EC 2.8.1.13]
- CGUJ_04965: putative pyridoxal-phosphate-dependent aminotransferase protein [K04487; EC 2.8.1.7]

This pathway is Sulfur relay system - Candidatus Liberibacter asiaticus Ishi-1.
KEGG pathway lat04122
Class: Genetic Information Processing > Folding, sorting and degradation
